Ectocarpus_Saccharina_orthofinder (natJimenez/eukaryo_methods): stearate biosynthesis III (fungi)
Organism: an organism or community that the file does not name
5 reactions and 14 genes.

1. palmitoyl-CoA hydrolase
   stearoyl-CoA + H2O -> H+ + stearate + coenzyme A  (cytosol)
   Genes: (CBJ27056.1) or (CBN74729.1)

2. 3-oxoacyl-[acyl-carrier-protein] synthase
   H+ + a palmitoyl-[acp] + a malonyl-[acp] -> CO2 + a holo-[acyl-carrier protein] + a 3-oxo-stearoyl-[acp]  (cytosol)
   Genes: (CBN77121.1) or (CBN77813.1) or (CBN77814.1) or (CBN76727.1) or (CBJ32396.1) or (CBN76919.1)

3. 3-oxo-stearoyl-[acyl-carrier protein] reductase
   NADPH + H+ + a 3-oxo-stearoyl-[acp] -> a (3R)-3-hydroxystearoyl-[acp] + NADP+  (cytosol)
   Genes: (CBJ48414.1) or (CBN78841.1) or (CBN78054.1)

4. 3-hydroxystearoyl-[acyl-carrier protein] dehydratase
   a (3R)-3-hydroxystearoyl-[acp] -> a trans-octadec-2-enoyl-[acp] + H2O  (cytosol)
   Genes: CBJ32128.1

5. Enoyl-[acyl-carrier-protein] reductase [NADH]
   a trans-octadec-2-enoyl-[acp] + NADPH + H+ -> a stearoyl-[acp] + NADP+  (cytosol)
   Genes: (CBN77155.1) or (CBJ30182.1)

Genes: CBJ27056.1, CBN74729.1, CBJ48414.1, CBN78841.1, CBN78054.1, CBJ32128.1, CBN77121.1, CBN77813.1, CBN77814.1, CBN76727.1, CBJ32396.1, CBN76919.1, CBN77155.1, CBJ30182.1